One subsystem of AGORA2 Streptococcus agalactiae PR06, a genome-scale metabolic model of Streptococcus agalactiae PR06, version 2.01: 13 reactions and 16 genes.

1. NAD Kinase, EC 2.7.1.23
   ATP + NAD+ => ADP + H+ + NADP+  (cytosol)
   Genes: G423_RS0109740

2. NAD kinase (dTTP), EC 2.7.1.23
   dTTP + NAD+ => dTDP + H+ + NADP+  (cytosol)
   Genes: G423_RS0109740

3. nicotinamide-nucleotide adenylyltransferase, EC 2.7.7.1, 2.7.7.18
   ATP + H+ + NMN => NAD+ + Diphosphate  (cytosol)
   Genes: G423_RS0103265

4. NMN phosphatase, EC 3.1.3.2
   ADP + H+ + NMN => ATP + N-Ribosylnicotinamide  (cytosol)
   Genes: G423_RS0103965

5. Purine-Nucleoside Phosphorylase, EC 2.4.2.-, 2.4.2.1
   phosphate + N-Ribosylnicotinamide <=> H+ + Nicotinamide + alpha-D-Ribose 1-phosphate  (cytosol)
   Genes: (G423_RS0110005 or G423_RS0109995) or G423_RS0110005 or (WP_000173383.1 or deoD)

6. nicotinamidase, EC 3.5.1.19
   H2O + Nicotinamide => Nicotinate + Ammonium  (cytosol)
   Genes: G423_RS0103205

7. NAPRTase, EC 2.4.2.11
   H+ + Nicotinate + 5-Phospho-alpha-D-ribose 1-diphosphate => Nicotinate D-ribonucleotide + Diphosphate  (cytosol)
   Genes: G423_RS0110410 or QOR44_RS01680

8. Nicotinate-Nucleotide Adenylyltransferase, EC 2.7.7.1, 2.7.7.18
   ATP + H+ + Nicotinate D-ribonucleotide => Deamino-NAD+ + Diphosphate  (cytosol)
   Genes: 1279012.3.639_4.peg

9. NAD synthase (nh3), EC 6.3.1.5, 6.3.5.1
   ATP + Deamino-NAD+ + Ammonium => AMP + H+ + NAD+ + Diphosphate  (cytosol)
   Genes: 1279012.3.2048.peg

10. NAD Synthase (Glutamine-Hydrolysing), EC 6.3.5.1
   ATP + Deamino-NAD+ + L-glutamine + H2O => AMP + L-glutamate + H+ + NAD+ + Diphosphate  (cytosol)
   Genes: WP_001042250.1

11. Nicotinate-nucleotide dimethylbenzimidazole phosphoribosyltransferase, EC 2.4.2.21
   5,6-Dimethylbenzimidazole + Nicotinate D-ribonucleotide => N1-(5-Phospho-alpha-D-ribosyl)-5,6-dimethylbenzimidazole + H+ + Nicotinate  (cytosol)

12. nucleotide phosphatase, EC 2.4.2.1
   H+ + Nicotinate + alpha-D-Ribose 1-phosphate <=> Nicotinate D-ribonucleoside + phosphate  (cytosol)
   Genes: (G423_RS0110005 or G423_RS0109995) or (deoD or WP_000173383.1)

13. NADH peroxidase
   Hydrogen peroxide + H+ + NADH => 2 H2O + NAD+  (cytosol)
   Genes: (G423_RS0103780 or G423_RS0110505 or QOR44_RS01585) or (G423_RS0110505 or QOR44_RS01585 or G423_RS0103780)

Genes: G423_RS0109740, 1279012.3.2048.peg, WP_001042250.1, G423_RS0110410, QOR44_RS01680, G423_RS0103265, G423_RS0103965, G423_RS0103205, 1279012.3.639_4.peg, G423_RS0110005, G423_RS0109995, deoD, WP_000173383.1, G423_RS0103780, G423_RS0110505, QOR44_RS01585

Subsystem: NAD metabolism